Cardiolipin Biosynthesis CL(i-12:0/i-15:0/20:0/a-21:0) (SMP0401351)

Organism: Homo sapiens
Category: Metabolite Pathway / Metabolic

Summary:
Cardiolipin (CL) is an important component of the inner mitochondrial membrane where it constitutes about 20% of the total lipid composition. It is essential for the optimal function of numerous enzymes that are involved in mitochondrial energy metabolism (Wikipedia). Cardiolipin biosynthesis occurs mainly in the mitochondria, but there also exists an alternative synthesis route for CDP-diacylglycerol that takes place in the endoplasmic reticulum. This second route may supplement this pathway. All membrane-localized enzymes are coloured dark green in the image. First, dihydroxyacetone phosphate (or glycerone phosphate) from glycolysis is used by the cytosolic enzyme glycerol-3-phosphate dehydrogenase [NAD(+)] to synthesize sn-glycerol 3-phosphate. Second, the mitochondrial outer membrane enzyme glycerol-3-phosphate acyltransferase esterifies an acyl-group to the sn-1 position of sn-glycerol 3-phosphate to form 1-acyl-sn-glycerol 3-phosphate (lysophosphatidic acid or LPA). Third, the enzyme 1-acyl-sn-glycerol-3-phosphate acyltransferase converts LPA into phosphatidic acid (PA or 1,2-diacyl-sn-glycerol 3-phosphate) by esterifying an acyl-group to the sn-2 position of the glycerol backbone. PA is then transferred to the inner mitochondrial membrane to continue cardiolipin synthesis. Fourth, magnesium-dependent phosphatidate cytidylyltransferase catalyzes the conversion of PA into CDP-diacylglycerol. Fifth, CDP-diacylglycerol--glycerol-3-phosphate 3-phosphatidyltransferase synthesizes phosphatidylglycerophosphate (PGP). Sixth, phosphatidylglycerophosphatase and protein-tyrosine phosphatase dephosphorylates PGP to form phosphatidylglycerol (PG). Last, cardiolipin synthase catalyzes the synthesis of cardiolipin by transferring a phosphatidyl group from a second CDP-diacylglycerol to PG. It requires a divalent metal cation cofactor.

Proteins:
Glycerol-3-phosphate dehydrogenase [NAD(+)], cytoplasmic (GPD1, P21695); 1-Acyl-sn-glycerol-3-phosphate acyltransferase epsilon (AGPAT5, Q9NUQ2); Phosphatidate cytidylyltransferase 2 (CDS2, O95674); CDP-diacylglycerol--glycerol-3-phosphate 3-phosphatidyltransferase, mitochondrial (PGS1, Q32NB8); Phosphatidylglycerophosphatase and protein-tyrosine phosphatase 1 (PTPMT1, Q8WUK0); Cardiolipin synthase (CRLS1, Q9UJA2); Glycerol-3-phosphate acyltransferase

Genes in the diagram:
GPAM

Metabolites:
CDP-DG(i-12:0/i-15:0); Coenzyme A; Cytidine monophosphate; Cytidine triphosphate; Dihydroxyacetone phosphate; Glycerol 3-phosphate; Hydrogen Ion; Isododecanoyl-CoA; Isopentadecanoyl-CoA; LysoPA(i-12:0/0:0); NAD; NADH; PA(i-12:0/i-15:0); PG(16:0/16:0); PGP(i-12:0/i-15:0); Phosphate; Pyrophosphate; Water

Reactions among these elements:
1. Dihydroxyacetone phosphate + NADH => Glycerol 3-phosphate + NAD; catalysed by Glycerol-3-phosphate dehydrogenase [NAD(+)], cytoplasmic (GPD1)
2. Isododecanoyl-CoA + Glycerol 3-phosphate => Coenzyme A + LysoPA(i-12:0/0:0); catalysed by Glycerol-3-phosphate acyltransferase (GPAM)
3. LysoPA(i-12:0/0:0) + Isopentadecanoyl-CoA => PA(i-12:0/i-15:0) + Coenzyme A; catalysed by 1-Acyl-sn-glycerol-3-phosphate acyltransferase epsilon (AGPAT5)
4. Cytidine triphosphate + PA(i-12:0/i-15:0) => Pyrophosphate + CDP-DG(i-12:0/i-15:0); catalysed by Phosphatidate cytidylyltransferase 2 (CDS2)
5. CDP-DG(i-12:0/i-15:0) + Glycerol 3-phosphate => PGP(i-12:0/i-15:0) + Cytidine monophosphate; catalysed by CDP-diacylglycerol--glycerol-3-phosphate 3-phosphatidyltransferase, mitochondrial (PGS1)

References:
PMID 16678169, PMID 21173190, PMID 22409430, PMID 16460752, PMID 24549054, PMID 7772607, PMID 14702039, PMID 17974005